Cardiolipin Biosynthesis CL(i-14:0/a-15:0/i-12:0/a-21:0)[rac] (SMP0365267)

Organism: Homo sapiens
Category: Metabolite Pathway / Metabolic

Summary
Cardiolipin (CL) is an important component of the inner mitochondrial membrane where it constitutes about 20% of the total lipid composition. It is essential for the optimal function of numerous enzymes that are involved in mitochondrial energy metabolism (Wikipedia). Cardiolipin biosynthesis occurs mainly in the mitochondria, but there also exists an alternative synthesis route for CDP-diacylglycerol that takes place in the endoplasmic reticulum. This second route may supplement this pathway. All membrane-localized enzymes are coloured dark green in the image. First, dihydroxyacetone phosphate (or glycerone phosphate) from glycolysis is used by the cytosolic enzyme glycerol-3-phosphate dehydrogenase [NAD(+)] to synthesize sn-glycerol 3-phosphate. Second, the mitochondrial outer membrane enzyme glycerol-3-phosphate acyltransferase esterifies an acyl-group to the sn-1 position of sn-glycerol 3-phosphate to form 1-acyl-sn-glycerol 3-phosphate (lysophosphatidic acid or LPA). Third, the enzyme 1-acyl-sn-glycerol-3-phosphate acyltransferase converts LPA into phosphatidic acid (PA or 1,2-diacyl-sn-glycerol 3-phosphate) by esterifying an acyl-group to the sn-2 position of the glycerol backbone. PA is then transferred to the inner mitochondrial membrane to continue cardiolipin synthesis. Fourth, magnesium-dependent phosphatidate cytidylyltransferase catalyzes the conversion of PA into CDP-diacylglycerol. Fifth, CDP-diacylglycerol--glycerol-3-phosphate 3-phosphatidyltransferase synthesizes phosphatidylglycerophosphate (PGP). Sixth, phosphatidylglycerophosphatase and protein-tyrosine phosphatase dephosphorylates PGP to form phosphatidylglycerol (PG). Last, cardiolipin synthase catalyzes the synthesis of cardiolipin by transferring a phosphatidyl group from a second CDP-diacylglycerol to PG. It requires a divalent metal cation cofactor.

Proteins
Glycerol-3-phosphate dehydrogenase [NAD(+)], cytoplasmic (GPD1, P21695); 1-Acyl-sn-glycerol-3-phosphate acyltransferase epsilon (AGPAT5, Q9NUQ2); Phosphatidate cytidylyltransferase 2 (CDS2, O95674); CDP-diacylglycerol--glycerol-3-phosphate 3-phosphatidyltransferase, mitochondrial (PGS1, Q32NB8); Phosphatidylglycerophosphatase and protein-tyrosine phosphatase 1 (PTPMT1, Q8WUK0); Cardiolipin synthase (CRLS1, Q9UJA2); Glycerol-3-phosphate acyltransferase

Genes in the diagram
GPAM

Metabolites
Anteisopentadecanoyl-CoA; CDP-DG(i-12:0/a-21:0); CDP-DG(i-14:0/a-15:0); Coenzyme A; Cytidine monophosphate; Cytidine triphosphate; Dihydroxyacetone phosphate; Glycerol 3-phosphate; Hydrogen Ion; Isotetradecanoyl-CoA; LysoPA(i-14:0/0:0); NAD; NADH; PA(i-14:0/a-15:0); PG(16:0/16:0); PGP(i-14:0/a-15:0); Phosphate; Pyrophosphate; Water

Reactions among these elements
1. Dihydroxyacetone phosphate + NADH => Glycerol 3-phosphate + NAD; catalysed by Glycerol-3-phosphate dehydrogenase [NAD(+)], cytoplasmic (GPD1)
2. Isotetradecanoyl-CoA + Glycerol 3-phosphate => Coenzyme A + LysoPA(i-14:0/0:0); catalysed by Glycerol-3-phosphate acyltransferase (GPAM)
3. LysoPA(i-14:0/0:0) + Anteisopentadecanoyl-CoA => PA(i-14:0/a-15:0) + Coenzyme A; catalysed by 1-Acyl-sn-glycerol-3-phosphate acyltransferase epsilon (AGPAT5)
4. Cytidine triphosphate + PA(i-14:0/a-15:0) => Pyrophosphate + CDP-DG(i-14:0/a-15:0); catalysed by Phosphatidate cytidylyltransferase 2 (CDS2)
5. CDP-DG(i-14:0/a-15:0) + Glycerol 3-phosphate => PGP(i-14:0/a-15:0) + Cytidine monophosphate; catalysed by CDP-diacylglycerol--glycerol-3-phosphate 3-phosphatidyltransferase, mitochondrial (PGS1)

References
PMID 16678169, PMID 21173190, PMID 22409430, PMID 16460752, PMID 24549054, PMID 7772607, PMID 14702039, PMID 17974005